Cardiolipin Biosynthesis CL(10:0/16:1(9Z)/18:1(11Z)/28:1(9Z)) (SMP0004745, PW005543)

Organism: Saccharomyces cerevisiae
Category: Metabolite Pathway / Metabolic

Description:
The biosynthesis of cardiolipin (CL) begins in the endoplasmic reticulum. Glycerone phosphate interacts with an NADPH resulting in the release of NADP and glycerol 3-phosphate. Glycerol 3-phosphate reacts with glycerol-3-phosphate O-acyltransferase resulting in the release of 1-acyl-sn-glycerol 3-phosphate (lysophosphatidic acid or LysoPA). The resulting compound reacts with an acyl-CoA via lysophosphatidate acyltransferase, resulting in the release of a phosphatidic acid (PA or 1,2-diacyl-sn-glycerol 3-phosphate). Phosphatidic acid is transported to the mitochondrial outer membrane. Once in, it gets transported into the mitochondrial inner membrane. The phosphatidic acid reacts with cytidine triphosphate through a phosphatidate cytidyltransferase resulting in the release of a CDP-diacylglycerol (CDP-DG). The resulting compound reacts with a glycerol 3-phosphate through a CDP-diacylglycerol-glycerol-3-phosphate 3-phosphatidyltransferase resulting in the release of cytidine monophosphate and phosphatidylglycerophosphate (PGP). PGP reacts with phosphatidylglycerophosphatase GEP4 resulting in the release of phosphatidylglycerol (PG). PG reacts with a CDP-DG through a cardiolipin synthase resulting in the release of CL and cytidine monophosphate. Cardiolipin remodelling begins with the removal of an acyl chain to form 1-monolysocardiolipin (1-MLCL) via the lipase Cld1p. This is followed by the enzyme Taz1p transferring an acyl chain from a phospholipid (e.g. phosphatidylcholine) to reform cardiolipin.

Proteins:
Glycerol-3-phosphate O-acyltransferase 2 (GPT2, P36148); Glycerol-3-phosphate O-acyltransferase 1 (SCT1, P32784); acyl-CoA:lyso-phospholipid acyltransferase (ALE1, Q08548); Probable 1-acyl-sn-glycerol-3-phosphate acyltransferase (SLC1, P33333); Lipase 4 (TGL4, P36165); Lysophosphatidic acid:oleoyl-CoA acyltransferase 1 (LOA1, Q06508); Lipase 5 (TGL5, Q12043); CDP-diacylglycerol--glycerol-3-phosphate 3-phosphatidyltransferase (PGS1, P25578); Phosphatidate cytidylyltransferase, mitochondrial (TAM41, P53230); Phosphatidylglycerophosphatase GEP4, mitochondrial (GEP4, P38812); Protein UPS1, mitochondrial (UPS1, Q05776); Mitochondrial distribution and morphology protein 34 (MDM34, P53083); Phosphatidate cytidylyltransferase (CDS1, P38221); Mitochondrial distribution and morphology protein 35 (MDM35, O60200); Maintenance of mitochondrial morphology protein 1 (MMM1, P41800); Mitochondrial distribution and morphology protein 10 (MDM10, P18409); Mitochondrial distribution and morphology protein 12 (MDM12, Q92328); Cardiolipin synthase (CMP-forming) (CRD1, Q07560); lipase Cldp1 (CENPK1137D_3078, N1P9W4); transacylase Taz1p (CENPK1137D_1833, N1NWI7)

Metabolites:
(2E)-Hexadecenoyl-CoA; 1-MLCL(0:0/16:0/16:0/16:0); 1-palmitoylglycerol 3-phosphate; 2-MLCL(16:0/16:0/16:0/0:0); CDP-DG(10:0/16:1(9Z)); CDP-DG(18:1(11Z)/28:1(9Z)); CL(10:0/16:1(9Z)/18:1(11Z)/28:1(9Z)); Coenzyme A; Cytidine monophosphate; Cytidine triphosphate; Glycerol 3-phosphate; Glycerone phosphate; Hydrogen Ion; NADP; NADPH; PA(10:0/16:1(9Z)); PG(16:0/16:0); PGP(16:0/16:0); Palmityl-CoA; Phosphate; Pyrophosphate; Water

Steps:
1. Hydrogen Ion + Glycerone phosphate + NADPH => NADP + Glycerol 3-phosphate
2. (2E)-Hexadecenoyl-CoA + Glycerol 3-phosphate => Coenzyme A + 1-palmitoylglycerol 3-phosphate; enzyme: Glycerol-3-phosphate O-acyltransferase (GPT2, SCT1)
3. Palmityl-CoA + 1-palmitoylglycerol 3-phosphate => Coenzyme A + PA(10:0/16:1(9Z)); enzyme: oleoyl-CoA: lysophosphatidate acyltransferase (LOA1, ALE1, TGL4, SLC1, TGL5)
4. Transport: PA(10:0/16:1(9Z)) [Mitochondrial Outer Membrane] => PA(10:0/16:1(9Z)) [Inner Membrane]; transporter: Ups1/Mdm35p heterodimer (UPS1, MDM35)
5. Transport: PA(10:0/16:1(9Z)) [Endoplasmic Reticulum] => PA(10:0/16:1(9Z)) [Mitochondrial Outer Membrane]; transporter: ERMES COMPLEX (MMM1, MDM12, MDM10, MDM34)
6. PA(10:0/16:1(9Z)) + Cytidine triphosphate + Hydrogen Ion => CDP-DG(10:0/16:1(9Z)) + Pyrophosphate; enzyme: Phosphatidate cytidylyltransferase (CDS1, TAM41); EC 2.7.7.41
7. CDP-DG(10:0/16:1(9Z)) + Glycerol 3-phosphate => Cytidine monophosphate + PGP(16:0/16:0) + Hydrogen Ion; enzyme: CDP-diacylglycerol--glycerol-3-phosphate 3-phosphatidyltransferase (PGS1); EC 2.7.8.5
8. Water + PGP(16:0/16:0) => PG(16:0/16:0) + Phosphate; enzyme: Phosphatidylglycerophosphatase GEP4, mitochondrial (GEP4); EC 3.1.3.27
9. PG(16:0/16:0) + CDP-DG(18:1(11Z)/28:1(9Z)) => Cytidine monophosphate + Hydrogen Ion + CL(10:0/16:1(9Z)/18:1(11Z)/28:1(9Z)); enzyme: Cardiolipin synthase (CMP-forming) (CRD1); EC 2.7.8.41
10. CL(10:0/16:1(9Z)/18:1(11Z)/28:1(9Z)) => CL(10:0/16:1(9Z)/18:1(11Z)/28:1(9Z)) (the change is not specified)
11. CL(10:0/16:1(9Z)/18:1(11Z)/28:1(9Z)) => 1-MLCL(0:0/16:0/16:0/16:0); enzyme: lipase Cldp1 (CENPK1137D_3078)
12. 1-MLCL(0:0/16:0/16:0/16:0) => 2-MLCL(16:0/16:0/16:0/0:0)
13. 2-MLCL(16:0/16:0/16:0/0:0) => 2-MLCL(16:0/16:0/16:0/0:0) (the change is not specified)
14. 2-MLCL(16:0/16:0/16:0/0:0) => CL(10:0/16:1(9Z)/18:1(11Z)/28:1(9Z)); enzyme: transacylase Taz1p (CENPK1137D_1833)

References:
PMID 8196651, PMID 7961476, PMID 15210723, PMID 7476212, PMID 8789261, PMID 9169874, PMID 11544256, PMID 8196765, PMID 24374639, PMID 7608137, PMID 1332308, PMID 8972579, PMID 8203164